Path2Models BMID000000142436: Histidine metabolism
Organism: Liberibacter crescens (strain BT-1)
9 reactions and 10 genes.
The model assigns no subsystems; reactions are grouped by the KEGG pathway of their KEGG reaction, so a group may be only a fragment of its pathway. Arrows are two-way because the pipeline did not curate directions.

- ATP + 5-phosphoribosyl diphosphate ⇌ diphosphate(3-) + 1-(5-phospho-D-ribosyl)-ATP in the intracellular. 1-(5-phospho-D-ribosyl)-ATP:diphosphate phospho-alpha-D-ribosyl-transferase (EC 2.4.2.17), encoded by B488_09900 or B488_09910. KEGG R01071.
- H(+) + diphosphate(3-) + 1-(5-phosphoribosyl)-5'-AMP ⇌ 1-(5-phospho-D-ribosyl)-ATP + H2O in the intracellular. Phosphoribosyl-ATP pyrophosphohydrolase (EC 3.6.1.31), encoded by B488_13530. KEGG R04035.
- 3-(imidazol-4-yl)-2-oxopropyl phosphate(2-) + L-glutamate ⇌ L-histidinol phosphate(1-) + 2-oxoglutarate in the intracellular. 5-Amino-2-oxopentanoate:2-oxoglutarate aminotransferase (EC 2.6.1.9), encoded by B488_11250. KEGG R03243.
- 3-(imidazol-4-yl)-2-oxopropyl phosphate(2-) + H2O ⇌ D-erythro-1-(imidazol-4-yl)glycerol 3-phosphate(2-) in the intracellular. D-erythro-1-(Imidazol-4-yl)glycerol 3-phosphate hydro-lyase (EC 4.2.1.19), encoded by B488_13490. KEGG R03457.
- H(+) + D-erythro-1-(imidazol-4-yl)glycerol 3-phosphate(2-) + 5-amino-1-(5-phospho-D-ribosyl)imidazole-4-carboxamide(2-) + L-glutamate ⇌ 5-[(5-phospho-1-deoxy-D-ribulos-1-ylimino)methylamino]-1-(5-phospho-D-ribosyl)imidazole-4-carboxamide + L-glutamine zwitterion in the intracellular. R04558 (EC 2.4.2.-, 4.1.3.-), encoded by B488_13520 or B488_13500. KEGG R04558.
- 1-(5-phospho-D-ribosyl)-5-[(5-phospho-D-ribosylamino)methylideneamino]imidazole-4-carboxamide(4-) ⇌ 5-[(5-phospho-1-deoxy-D-ribulos-1-ylimino)methylamino]-1-(5-phospho-D-ribosyl)imidazole-4-carboxamide in the intracellular. N-(5'-Phospho-D-ribosylformimino)-5-amino-1- (5''-phospho-D-ribosyl)-4-imidazolecarboxamide ketol-isomerase (EC 5.3.1.16), encoded by B488_13510. KEGG R04640.
- 1-(5-phospho-D-ribosyl)-5-[(5-phospho-D-ribosylamino)methylideneamino]imidazole-4-carboxamide(4-) ⇌ 1-(5-phosphoribosyl)-5'-AMP + H2O in the intracellular. 1-(5-phospho-D-ribosyl)-AMP 1,6-hydrolase (EC 3.5.4.19), encoded by B488_10420. KEGG R04037.
- H2O + L-histidinal + NAD(+) ⇌ 2 H(+) + NADH(2-) + L-histidine zwitterion in the intracellular. L-histidinal:NAD+ oxidoreductase (EC 1.1.1.23), encoded by B488_09920. KEGG R01163.
- H(+) + NADH(2-) + L-histidinal ⇌ L-histidinol(1+) + NAD(+) in the intracellular. L-Histidinol:NAD+ oxidoreductase (EC 1.1.1.23), encoded by B488_09920. KEGG R03012.